model1 (xw685813-arch/ecixeh674): Fatty acid biosynthesis
Organism: an organism or community that the file does not name
35 reactions and 14 genes.
The model file names no subsystems; reactions are grouped by the subsystem or pathway that their identifiers have in BiGG, VMH, KEGG or MetaCyc, so a group may be only a fragment of its pathway.

1. (3R)-3-Hydroxybutanoyl-[acyl-carrier-protein] hydro-lyase (rxn05334_c0), EC 4.2.1.61, 2.3.1.86, 4.2.1.58, 4.2.1.59, 2.3.1.85
   (R)-3-Hydroxyoctanoyl-[acyl-carrier protein] ⇌ H2O + (2E)-Octenoyl-[acp]  (cytosol)
   Genes: yuan-3zusi.CDS.3153
   KEGG R04537; MetaNetX MNXR94888

2. Octanoyl-[acyl-carrier protein]:malonyl-CoA C-acyltransferase(decarboxylating, oxoacyl- and enoyl-reducing) (rxn05325_c0), EC 1.3.1.9, 2.3.1.86
   NADH + H+ + (2E)-Octenoyl-[acp] → NAD + Octanoyl-ACP  (cytosol)
   Genes: yuan-3zusi.CDS.1023
   KEGG R04958; MetaNetX MNXR109249

3. fatty-acyl-ACP hydrolase (rxn08438_c0), EC 3.1.2.-, 3.1.2.14
   H2O + Octanoyl-ACP → H+ + octanoate + ACP  (cytosol)
   Genes: yuan-3zusi.CDS.2986
   Rhea 30134; KEGG R08157; MetaNetX MNXR111734

4. Malonyl-CoA:[acyl-carrier-protein] S-malonyltransferase (rxn05465_c0), EC 2.3.1.85, 2.3.1.86, 2.3.1.39
   H+ + Malonyl-CoA + ACP ⇌ CoA + Malonyl-acyl-carrierprotein-  (cytosol)
   Genes: yuan-3zusi.CDS.3148 or (yuan-3zusi.CDS.2584 and yuan-3zusi.CDS.3158)
   Rhea 41795; KEGG R01626; MetaNetX MNXR101421

5. butyryl-[acyl-carrier protein]:malonyl-[acyl-carrier-protein] C-acyltransferase (decarboxylating) (rxn05346_c0), EC 2.3.1.86, 2.3.1.41, 2.3.1.179, 2.3.1.180, 2.3.1.85
   Butyryl-ACP + Malonyl-acyl-carrierprotein- → CO2 + 3-Oxohexanoyl-[acp] + ACP  (cytosol)
   Genes: yuan-3zusi.CDS.3151
   Rhea 42251; KEGG R04952; MetaNetX MNXR109245

6. (3R)-3-Hydroxyhexanoyl-[acyl-carrier-protein]:NADP+ oxidoreductase (rxn05337_c0), EC 1.1.1.100, 2.3.1.85, 2.3.1.86
   NADP + D-3-Hydroxyhexanoyl-[acp] ⇌ NADPH + 3-Oxohexanoyl-[acp]  (cytosol)
   Genes: yuan-3zusi.CDS.3150
   KEGG R04953; MetaNetX MNXR122847, MNXR94952

7. acetyl-CoA:[acyl-carrier-protein] S-acetyltransferase (rxn05349_c0), EC 2.3.1.86, 2.3.1.179, 2.3.1.180, 2.3.1.85, 2.3.1.38
   Acetyl-CoA + ACP ⇌ CoA + Acetyl-ACP  (cytosol)
   Genes: yuan-3zusi.CDS.2584 and yuan-3zusi.CDS.3158
   KEGG R01624; MetaNetX MNXR95376

8. Acyl-[acyl-carrier-protein]:malonyl-[acyl-carrier-protein] C-acyltransferase (decarboxylating) (rxn05347_c0), EC 2.3.1.86, 2.3.1.41, 2.3.1.179, 2.3.1.180, 2.3.1.85
   Malonyl-acyl-carrierprotein- + Acetyl-ACP → CO2 + Acetoacetyl-ACP + ACP  (cytosol)
   Genes: yuan-3zusi.CDS.3151
   KEGG R04355; MetaNetX MNXR100912

9. (3R)-3-Hydroxybutanoyl-[acyl-carrier protein]:NADP+ oxidoreductase (rxn05339_c0), EC 1.1.1.100, 2.3.1.85, 2.3.1.86
   NADP + (R)-3-Hydroxybutanoyl-[acyl-carrier protein] ⇌ NADPH + Acetoacetyl-ACP  (cytosol)
   Genes: yuan-3zusi.CDS.3150
   KEGG R04533; MetaNetX MNXR94951

10. hexanoyl-[acyl-carrier protein]:malonyl-[acyl-carrier-protein] C-acyltransferase (decarboxylating) (rxn05350_c0), EC 2.3.1.86, 2.3.1.41, 2.3.1.179, 2.3.1.180, 2.3.1.85
   H+ + Hexanoyl-ACP + Malonyl-acyl-carrierprotein- → CO2 + 3-oxooctanoyl-acp + ACP  (cytosol)
   Genes: yuan-3zusi.CDS.3151
   KEGG R04957; MetaNetX MNXR109248

11. (3R)-3-Hydroxyoctanoyl-[acyl-carrier-protein]:NADP+ oxidoreductase (rxn05341_c0), EC 1.1.1.100, 2.3.1.85, 2.3.1.86
   NADP + (R)-3-Hydroxyoctanoyl-[acyl-carrier protein] ⇌ NADPH + H+ + 3-oxooctanoyl-acp  (cytosol)
   Genes: yuan-3zusi.CDS.3150
   KEGG R04536; MetaNetX MNXR94953

12. FabH (rxn08766_c0), EC 2.3.1.180
   Acetyl-CoA + Malonyl-acyl-carrierprotein- → CoA + CO2 + Acetoacetyl-ACP  (cytosol)
   Genes: yuan-3zusi.CDS.3149
   Rhea 12081, 12083; KEGG R10707; MetaNetX MNXR100913

13. Decanoyl-[acyl-carrier protein]:malonyl-[acyl-carrier-protein] C-acyltransferase (decarboxylating) (rxn05348_c0), EC 2.3.1.86, 2.3.1.41, 2.3.1.179, 2.3.1.180, 2.3.1.85
   Decanoyl-ACP + Malonyl-acyl-carrierprotein- → CO2 + 3-oxododecanoyl-acp + ACP  (cytosol)
   Genes: yuan-3zusi.CDS.3151
   KEGG R04963; MetaNetX MNXR109254

14. (3R)-3-Hydroxydodecanoyl-[acyl-carrier-protein]:NADP+ oxidoreductase (rxn05340_c0), EC 1.1.1.100, 2.3.1.85, 2.3.1.86
   NADP + D-3-Hydroxydodecanoyl-[acp] ⇌ NADPH + 3-oxododecanoyl-acp  (cytosol)
   Genes: yuan-3zusi.CDS.3150
   KEGG R04964; MetaNetX MNXR94942, MNXR122850

15. dodecanoyl-[acyl-carrier-protein]:malonyl-[acyl-carrier-protein] C-acyltransferase (decarboxylating) (rxn05345_c0), EC 2.3.1.86, 2.3.1.41, 2.3.1.179, 2.3.1.180, 2.3.1.85
   Dodecanoyl-ACP + Malonyl-acyl-carrierprotein- → CO2 + 3-oxotetradecanoyl-acp + ACP  (cytosol)
   Genes: yuan-3zusi.CDS.3151
   KEGG R04726; MetaNetX MNXR109082

16. (3R)-3-Hydroxytetradecanoyl-[acyl-carrier-protein]:NADP+ oxidoreductase (rxn05342_c0), EC 1.1.1.100, 2.3.1.85, 2.3.1.86
   NADP + HMA ⇌ NADPH + 3-oxotetradecanoyl-acp  (cytosol)
   Genes: yuan-3zusi.CDS.3150
   KEGG R04566; MetaNetX MNXR94944

17. Tetradecanoyl-[acyl-carrier protein]:malonyl-[acyl-carrier-protein] C-acyltransferase (decarboxylating) (rxn05344_c0), EC 2.3.1.86, 2.3.1.41, 2.3.1.179, 2.3.1.180, 2.3.1.85
   Myristoyl-ACP + Malonyl-acyl-carrierprotein- → CO2 + 3-oxohexadecanoyl-acp + ACP  (cytosol)
   Genes: yuan-3zusi.CDS.3151
   KEGG R04968; MetaNetX MNXR109257

18. (3R)-3-Hydroxypalmitoyl-[acyl-carrier-protein]:NADP+ oxidoreductase (rxn05336_c0), EC 1.1.1.100, 2.3.1.85, 2.3.1.86
   NADP + R-3-hydroxypalmitoyl-acyl-carrierprotein- ⇌ NADPH + 3-oxohexadecanoyl-acp  (cytosol)
   Genes: yuan-3zusi.CDS.3150
   KEGG R04543; MetaNetX MNXR94946

19. Octanoyl-[acyl-carrier protein]:malonyl-[acyl-carrier-protein] C-acyltransferase (decarboxylating) (rxn05343_c0), EC 2.3.1.86, 2.3.1.41, 2.3.1.179, 2.3.1.180, 2.3.1.85
   Octanoyl-ACP + Malonyl-acyl-carrierprotein- → CO2 + 3-oxodecanoyl-acp + ACP  (cytosol)
   Genes: yuan-3zusi.CDS.3151
   KEGG R04960; MetaNetX MNXR109251

20. (3R)-3-Hydroxydecanoyl-[acyl-carrier-protein]:NADP+ oxidoreductase (rxn05338_c0), EC 1.1.1.100, 2.3.1.85, 2.3.1.86
   NADP + (R)-3-Hydroxydecanoyl-[acyl-carrier protein] ⇌ NADPH + H+ + 3-oxodecanoyl-acp  (cytosol)
   Genes: yuan-3zusi.CDS.3150
   KEGG R04534; MetaNetX MNXR94941

21. biotin-carboxyl-carrier-protein:carbon-dioxide ligase (ADP-forming) (rxn06672_c0), EC 6.3.4.14
   ATP + H2CO3 + Holo-[carboxylase] → ADP + Phosphate + H+ + Carboxybiotin-carboxyl-carrier protein  (cytosol)
   Genes: yuan-3zusi.CDS.1258 and yuan-3zusi.CDS.3152 and yuan-3zusi.CDS.3154
   Rhea 13504; KEGG R04385; MetaNetX MNXR96330

22. (3R)-3-Hydroxybutanoyl-[acyl-carrier-protein] hydro-lyase (rxn05329_c0), EC 4.2.1.58
   (R)-3-Hydroxybutanoyl-[acyl-carrier protein] ⇌ H2O + But-2-enoyl-[acyl-carrier protein]  (cytosol)
   Genes: yuan-3zusi.CDS.3153
   KEGG R04428; MetaNetX MNXR94886

23. Butyryl-[acyl-carrier protein]:malonyl-CoA C-acyltransferase(decarboxylating, oxoacyl- and enoyl-reducing) (rxn05322_c0), EC 1.3.1.9, 2.3.1.86
   NADH + 2 H+ + But-2-enoyl-[acyl-carrier protein] → NAD + Butyryl-ACP  (cytosol)
   Genes: yuan-3zusi.CDS.1023
   KEGG R04429; MetaNetX MNXR108883

24. (3R)-3-Hydroxypalmitoyl-[acyl-carrier-protein] hydro-lyase (rxn05335_c0), EC 4.2.1.59, 4.2.1.61, 2.3.1.85, 2.3.1.86
   HMA ⇌ H2O + (2E)-Tetradecenoyl-[acp]  (cytosol)
   Genes: yuan-3zusi.CDS.3153
   KEGG R04568; MetaNetX MNXR94879

25. Tetradecanoyl-[acyl-carrier protein]:malonyl-CoA C-acyltransferase(decarboxylating, oxoacyl- and enoyl-reducing) (rxn05323_c0), EC 1.3.1.9, 2.3.1.86
   NADH + 2 H+ + (2E)-Tetradecenoyl-[acp] → NAD + Myristoyl-ACP  (cytosol)
   Genes: yuan-3zusi.CDS.1023
   KEGG R04966; MetaNetX MNXR109255

26. Decanoyl-[acyl-carrier protein]:malonyl-CoA C-acyltransferase(decarboxylating, oxoacyl- and enoyl-reducing) (rxn05327_c0), EC 1.3.1.9, 2.3.1.86
   NADH + 2 H+ + (2E)-Decenoyl-[acp] → NAD + Decanoyl-ACP  (cytosol)
   Genes: yuan-3zusi.CDS.1023
   KEGG R04961; MetaNetX MNXR109252

27. fatty-acyl-ACP hydrolase (rxn08433_c0), EC 3.1.2.-, 3.1.2.14
   H2O + Decanoyl-ACP → H+ + Decanoate + ACP  (cytosol)
   Genes: yuan-3zusi.CDS.2986
   Rhea 30118; KEGG R08158; MetaNetX MNXR111735

28. (3R)-3-Hydroxybutanoyl-[acyl-carrier-protein] hydro-lyase (rxn05330_c0), EC 4.2.1.59, 4.2.1.58, 2.3.1.85, 2.3.1.86
   D-3-Hydroxyhexanoyl-[acp] ⇌ H2O + (2E)-Hexenoyl-[acp]  (cytosol)
   Genes: yuan-3zusi.CDS.3153
   KEGG R04954; MetaNetX MNXR122848, MNXR94887

29. Hexanoyl-[acyl-carrier protein]:malonyl-CoA C-acyltransferase(decarboxylating, oxoacyl- and enoyl-reducing) (rxn05326_c0), EC 1.3.1.9, 2.3.1.86
   NADH + H+ + (2E)-Hexenoyl-[acp] → NAD + Hexanoyl-ACP  (cytosol)
   Genes: yuan-3zusi.CDS.1023
   KEGG R04955; MetaNetX MNXR109246

30. (3R)-3-Hydroxybutanoyl-[acyl-carrier-protein] hydro-lyase (rxn05331_c0), EC 4.2.1.61, 2.3.1.86, 4.2.1.60, 4.2.1.58, 4.2.1.59, 2.3.1.85
   D-3-Hydroxydodecanoyl-[acp] ⇌ H2O + (2E)-Dodecenoyl-[acp]  (cytosol)
   Genes: yuan-3zusi.CDS.3153
   KEGG R04965; MetaNetX MNXR94877, MNXR122851

31. Dodecanoyl-[acyl-carrier protein]:malonyl-CoA C-acyltransferase(decarboxylating, oxoacyl- and enoyl-reducing) (rxn05324_c0), EC 1.3.1.9, 2.3.1.86
   NADH + 2 H+ + (2E)-Dodecenoyl-[acp] → NAD + Dodecanoyl-ACP  (cytosol)
   Genes: yuan-3zusi.CDS.1023
   KEGG R04724; MetaNetX MNXR109080

32. Dodecanoyl-[acyl-carrier-protein] hydrolase (rxn06556_c0), EC 3.1.2.14, 3.1.2.21
   H2O + Dodecanoyl-ACP → H+ + ddca + ACP  (cytosol)
   Genes: yuan-3zusi.CDS.2986
   Rhea 30122, 30120; KEGG R04014; MetaNetX MNXR108591

33. Acetyl-CoA:carbon-dioxide ligase (ADP-forming) (rxn00533_c0), EC 6.4.1.2
   ATP + Acetyl-CoA + H2CO3 → ADP + Phosphate + H+ + Malonyl-CoA  (cytosol)
   Genes: yuan-3zusi.CDS.3156 or yuan-3zusi.CDS.3155
   Rhea 11311, 11309; KEGG R00742; MetaNetX MNXR95219

34. Hexadecanoyl-[acyl-carrier protein]:malonyl-CoA C-acyltransferase(decarboxylating, oxoacyl- and enoyl-reducing) (rxn05328_c0), EC 1.3.1.9, 2.3.1.86
   NADH + H+ + (2E)-Hexadecenoyl-[acp] → NAD + hexadecanoyl-acp  (cytosol)
   Genes: yuan-3zusi.CDS.1023
   KEGG R04969; MetaNetX MNXR109258

35. Oleoyl-[acyl-carrier-protein] hydrolase (rxn06033_c0), EC 2.3.1.85, 3.1.2.14
   H2O + hexadecanoyl-acp → Palmitate + ACP  (cytosol)
   Genes: yuan-3zusi.CDS.2986
   Rhea 41935; KEGG R01706; MetaNetX MNXR107135